AGORA2 Salmonella enterica subsp enterica serovar Agona str 54 O 08: Biotin metabolism
Organism: Salmonella enterica subsp enterica serovar Agona str 54 O 08
19 reactions and 13 genes.

reaction | equation | compartment | EC | gene rule | PMID
8-amino-7-oxononanoate synthase | L-alanine + H+ + Pimeloyl-CoA <=> 8-Amino-7-oxononanoate + CO2 + CoA | cytosol | 2.3.1.47 | - | -
adenosylmethionine-8-amino-7-oxononanoate transaminase | 8-Amino-7-oxononanoate + S-Adenosyl-L-methionine <=> S-Adenosyl-4-methylthio-2-oxobutanoate + 7,8-Diaminononanoate | cytosol | 2.6.1.62 | 1265626.3.2215.peg | -
dethiobiotin synthase | ATP + CO2 + 7,8-Diaminononanoate => ADP + Dethiobiotin + 3 H+ + phosphate | cytosol | 6.3.3.3 | 1265626.3.1049.peg or 1265626.3.2219.peg | -
Biotin synthase | S-Adenosyl-L-methionine + Dethiobiotin + Sulfur => Biotin + 5-Deoxyadenosine + H+ + L-methionine | cytosol | 2.8.1.6 | 1265626.3.2216.peg | -
Biotin-amide amidohydrolase | Biotin amide + H2O <=> Biotin + Ammonium | cytosol | - | WP_000789870.1 or SA54_RS23395 | -
Biotin sulfoxide reductase | d-biotin d-sulfoxide + H+ + NADH => Biotin + H2O + NAD+ | cytosol | 1.-.-.- | SA54_RS13035 or WP_006507258.1 | -
Biotin sulfoxide reductase | d-biotin d-sulfoxide + H+ + NADPH => Biotin + H2O + NADP+ | cytosol | 1.-.-.- | SA54_RS13035 or WP_006507258.1 | -
biotin-carboxyl-carrier-protein:carbon-dioxide ligase (ADP-forming) | Holocarboxylase (biotin covalent bound to Lys residue of apoC) + ATP + Bicarbonate => ADP + Carboxybiotin-carboxyl-carrier protein + H+ + phosphate | cytosol | - | (SA54_RS25235 and unknown gene and SA54_RS25230 and SA54_RS23135) or WP_000815602.1 | -
Biotinidase (Biotin) | Biocytin + H2O => Biotin + L-lysine | cytosol | 3.5.1.12 | WP_000789870.1 or SA54_RS23395 | -
Malonyl-CoA methyltransferase BioC | S-Adenosyl-L-methionine + Malonyl-CoA => S-Adenosyl-L-homocysteine + Malonyl-CoA methyl ester | cytosol | 2.1.1.197 | - | -
Malonyl-CoA condensation catalyzed by FabH | H+ + Malonyl-[acyl-carrier protein] + Malonyl-CoA methyl ester => 3-ketoglutaryl-ACP methyl ester + CO2 + CoA | cytosol | - | - | -
3-ketoacyl-ACP-reductase (FabG) | 3-ketoglutaryl-ACP methyl ester + H+ + NADPH => 3-hydroxyglutaryl-ACP methyl ester + NADP+ | cytosol | - | - | -
3-hydroxyacyl-ACP-dehydratase (FabZ) | 3-hydroxyglutaryl-ACP methyl ester => Enoylglutaryl-ACP methyl ester + H2O | cytosol | - | - | -
Enoyl-ACP-reductase (FabI) | Enoylglutaryl-ACP methyl ester + H+ + NADPH => Glutaryl-ACP methyl ester + NADP+ | cytosol | - | - | -
Glutaryl-ACP condensation catalyzed by FabB or FabF | Glutaryl-ACP methyl ester + H+ + Malonyl-[acyl-carrier protein] => 3-ketopimeloyl-ACP methyl ester + acyl carrier protein + CO2 | cytosol | - | - | -
3-ketoacyl-ACP-reductase (FabG) | 3-ketopimeloyl-ACP methyl ester + H+ + NADPH => 3-hydroxypimeloyl-ACP methyl ester + NADP+ | cytosol | - | - | -
3-hydroxyacyl-ACP-dehydratase (FabZ) | 3-hydroxypimeloyl-ACP methyl ester => Enoylpimeloyl-ACP methyl ester + H2O | cytosol | - | - | -
Enoyl-ACP-reductase (FabI) | Enoylpimeloyl-ACP methyl ester + H+ + NADPH => NADP+ + Pimeloyl-ACP methyl ester | cytosol | - | - | -
Cleavage of ester from pimeloyl-ACP methyl ester (BioH) | H2O + Pimeloyl-ACP methyl ester => H+ + methanol + Pimeloyl-ACP | cytosol | 3.1.1.85 | 1265626.3.1533_4.peg | -